Common Pathway For Synthesis of Aromatic Compounds (DAHP synthase to chorismate) in Methylococcus capsulatus str. Bath
Subsystem of Methylococcus_capsulatus_str._Bath_SEED_model (yw595/SEED), a genome-scale metabolic model of Methylococcus capsulatus str. Bath. It holds 7 reactions and 8 genes.

1. Shikimate:NADP+ 5-oxidoreductase, EC 1.1.1.282
   NADP + Shikimate ⇌ NADPH + H+ + 3-Dehydroshikimate  (cytosol)
   Genes: peg.2714

2. Phosphoenolpyruvate:D-erythrose-4-phosphate, EC 4.1.2.15
   H2O + Phosphoenolpyruvate + D-Erythrose4-phosphate → Phosphate + H+ + DAHP  (cytosol)
   Genes: (peg.120) or (peg.784)

3. 2-Dehydro-3-deoxy-D-arabino-heptonate 7-phosphate phosphate-lyase, EC 4.2.3.4
   DAHP → Phosphate + H+ + 5-Dehydroquinate  (cytosol)
   Genes: peg.701

4. 3-Dehydroquinate hydro-lyase, EC 4.2.1.10
   5-Dehydroquinate → H2O + 3-Dehydroshikimate  (cytosol)
   Genes: peg.88

5. ATP:shikimate 3-phosphotransferase, EC 2.7.1.71
   ATP + Shikimate ⇌ ADP + 3-phosphoshikimate  (cytosol)
   Genes: peg.700

6. Phosphoenolpyruvate:3-phosphoshikimate, EC 2.5.1.19
   Phosphoenolpyruvate + 3-phosphoshikimate ⇌ Phosphate + H+ + 5-O--1-Carboxyvinyl-3-phosphoshikimate  (cytosol)
   Genes: peg.781

7. 5-O-(1-Carboxyvinyl)-3-phosphoshikimate phosphate-lyase, EC 4.2.3.5
   5-O--1-Carboxyvinyl-3-phosphoshikimate → Phosphate + H+ + Chorismate  (cytosol)
   Genes: peg.1371